Glycine and Serine Metabolism in Escherichia coli str. K-12 substr. MG1655
Subsystem of m9-EX_glc__D_e:10.0-EX_glu__L_e:8.33Context_Model (extrevaro/e-merlin), a genome-scale metabolic model of Escherichia coli str. K-12 substr. MG1655. It holds 8 reactions and 10 genes.
The model file names no subsystems; reactions are grouped by the subsystem or pathway that their identifiers have in BiGG, VMH, KEGG or MetaCyc, so a group may be only a fragment of its pathway.

1. N-methyltryptophan oxidase (MTRPOX), EC 1.5.3.2
   N-Methyltryptophan + H2O + O2 => Formaldehyde + Hydrogen peroxide + L-Tryptophan  (cytosol)
   Genes: solA [b1059]

2. Phosphoglycerate dehydrogenase (PGCD), EC 1.1.1.95
   3-Phospho-D-glycerate + NAD+ => 3-Phosphohydroxypyruvate + H+ + NADH  (cytosol)
   Genes: serA [b2913]

3. Phosphoserine transaminase (PSERT), EC 2.6.1.52
   3-Phosphohydroxypyruvate + L-Glutamate => 2-Oxoglutarate + O-Phospho-L-serine  (cytosol)
   Genes: serC [b0907]

4. Phosphoserine phosphatase (L-serine) (PSP_L), EC 3.1.3.3
   H2O + O-Phospho-L-serine => Phosphate + L-Serine  (cytosol)
   Genes: serB [b4388]

5. Glycine hydroxymethyltransferase, reversible (GHMT2r), EC 2.1.2.1
   L-Serine + 5,6,7,8-Tetrahydrofolate <=> Glycine + H2O + 5,10-Methylenetetrahydrofolate  (cytosol)
   Genes: glyA [b2551]

6. Glycine C-acetyltransferase (GLYAT), EC 2.3.1.29, 2.3.1.37
   Acetyl-CoA + Glycine <=> L-2-Amino-3-oxobutanoate + CoA  (cytosol)
   Genes: kbl [b3617]

7. L-serine deaminase (SERD_L), EC 4.3.1.15, 4.3.1.17, 4.3.1.19
   L-Serine => Ammonium + Pyruvate  (cytosol)
   Genes: sdaA [b1814] or sdaB [b2797] or tnaA [b3708] or tdcG [b4471]

8. Sarcosine oxidase (SARCOX), EC 1.5.3.1
   H2O + O2 + Sarcosine C3H7NO2 => Formaldehyde + Glycine + Hydrogen peroxide  (cytosol)
   Genes: solA [b1059]

Genes: glyA, kbl, solA, serA, serC, serB, sdaA, sdaB, tnaA, tdcG